# Cardiolipin Biosynthesis CL(18:1(11Z)/18:1(11Z)/18:3(6Z,9Z,12Z)/18:3(9Z,12Z,15Z)) (SMP0085052, PW086070)

Organism: Caenorhabditis elegans
Category: Metabolite Pathway / Metabolic

## Description
Cardiolipin (CL) is an important component of the inner mitochondrial membrane where it constitutes about 20% of the total lipid composition. It is essential for the optimal function of numerous enzymes that are involved in mitochondrial energy metabolism (Wikipedia). Cardiolipin biosynthesis occurs mainly in the mitochondria, but there also exists an alternative synthesis route for CDP-diacylglycerol that takes place in the endoplasmic reticulum. This second route may supplement this pathway. All membrane-localized enzymes are coloured dark green in the image. First, dihydroxyacetone phosphate (or glycerone phosphate) from glycolysis is used by the cytosolic enzyme glycerol-3-phosphate dehydrogenase [NAD(+)] to synthesize sn-glycerol 3-phosphate. Second, the mitochondrial outer membrane enzyme glycerol-3-phosphate acyltransferase esterifies an acyl-group to the sn-1 position of sn-glycerol 3-phosphate to form 1-acyl-sn-glycerol 3-phosphate (lysophosphatidic acid or LPA). Third, the enzyme 1-acyl-sn-glycerol-3-phosphate acyltransferase converts LPA into phosphatidic acid (PA or 1,2-diacyl-sn-glycerol 3-phosphate) by esterifying an acyl-group to the sn-2 position of the glycerol backbone. PA is then transferred to the inner mitochondrial membrane to continue cardiolipin synthesis. Fourth, magnesium-dependent phosphatidate cytidylyltransferase catalyzes the conversion of PA into CDP-diacylglycerol. Fifth, CDP-diacylglycerol--glycerol-3-phosphate 3-phosphatidyltransferase synthesizes phosphatidylglycerophosphate (PGP). Sixth, phosphatidylglycerophosphatase and protein-tyrosine phosphatase dephosphorylates PGP to form phosphatidylglycerol (PG). Last, cardiolipin synthase catalyzes the synthesis of cardiolipin by transferring a phosphatidyl group from a second CDP-diacylglycerol to PG.

## Proteins
Probable glycerol-3-phosphate dehydrogenase 2 (gpdh-2, P34517); Probable cardiolipin synthase (CMP-forming) (crls-1, O01916); Uncharacterized protein (F13D11.3, Q19388); CDP-diacylglycerol--glycerol-3-phosphate 3-phosphatidyltransferase (pgs-1, Q9BL79); Phosphatidate cytidylyltransferase (cdgs-1, P53439); Putative 1-acyl-sn-glycerol-3-phosphate acyltransferase acl-1 (acl-1, Q93841); Probable glycerol-3-phosphate acyltransferase, mitochondrial (acl-6, Q22949)

## Metabolites
CDP-DG(18:1(11Z)/18:1(11Z)); CDP-DG(18:3(6Z,9Z,12Z)/18:3(9Z,12Z,15Z)); CL(18:1(11Z)/18:1(11Z)/18:3(6Z,9Z,12Z)/18:3(9Z,12Z,15Z)); Coenzyme A; Cytidine monophosphate; Cytidine triphosphate; Dihydroxyacetone phosphate; Glycerol 3-phosphate; Hydrogen Ion; LPA(18:1(11Z)/0:0); NAD; NADH; PA(18:1(11Z)/18:1(11Z)); PG(18:1(11Z)/18:1(11Z)); PGP(18:1(11Z)/18:1(11Z)); Phosphate; Pyrophosphate; Water; cis-Vaccenoyl-CoA

## Reactions and transport
1. NADH + Dihydroxyacetone phosphate + Hydrogen Ion => NAD + Glycerol 3-phosphate; enzyme: Glycerol-3-phosphate dehydrogenase [NAD(+)], cytoplasmic (gpdh-2)
2. Glycerol 3-phosphate + cis-Vaccenoyl-CoA => Coenzyme A + LPA(18:1(11Z)/0:0); enzyme: Probable glycerol-3-phosphate acyltransferase, mitochondrial (acl-6)
3. LPA(18:1(11Z)/0:0) + cis-Vaccenoyl-CoA => Coenzyme A + PA(18:1(11Z)/18:1(11Z)); enzyme: Putative 1-acyl-sn-glycerol-3-phosphate acyltransferase acl-1 (acl-1)
4. Transport: PA(18:1(11Z)/18:1(11Z)) [Mitochondrial Outer Membrane] => PA(18:1(11Z)/18:1(11Z)) [Mitochondrial Inner Membrane]
5. Cytidine triphosphate + PA(18:1(11Z)/18:1(11Z)) => Pyrophosphate + CDP-DG(18:1(11Z)/18:1(11Z)); enzyme: Phosphatidate cytidylyltransferase (cdgs-1); EC 2.7.7.41
6. CDP-DG(18:1(11Z)/18:1(11Z)) + Glycerol 3-phosphate => Cytidine monophosphate + PGP(18:1(11Z)/18:1(11Z)); enzyme: CDP-diacylglycerol--glycerol-3-phosphate 3-phosphatidyltransferase (pgs-1); EC 2.7.8.5
7. Water + PGP(18:1(11Z)/18:1(11Z)) => Phosphate + PG(18:1(11Z)/18:1(11Z)); enzyme: Uncharacterized protein (F13D11.3)
8. CDP-DG(18:3(6Z,9Z,12Z)/18:3(9Z,12Z,15Z)) + PG(18:1(11Z)/18:1(11Z)) => Cytidine monophosphate + CL(18:1(11Z)/18:1(11Z)/18:3(6Z,9Z,12Z)/18:3(9Z,12Z,15Z)); enzyme: Probable cardiolipin synthase (CMP-forming) (crls-1)

## Linked pathways
Glycolysis via Dihydroxyacetone phosphate

## References
PMID 22409430, PMID 28978773, PMID 26121959, PMID 7906398, PMID 9851916, PMID 24449268